KBase model GCF_000325745.1: Glycolysis / Gluconeogenesis
Organism: Liberibacter crescens BT-1
16 reactions and 14 genes.
The model file names no subsystems; reactions are grouped by the subsystem or pathway that their identifiers have in BiGG, VMH, KEGG or MetaCyc, so a group may be only a fragment of its pathway.

1. ATP:oxaloacetate carboxy-lyase (transphosphorylating;phosphoenolpyruvate-forming), EC 4.1.1.49
   ATP + Oxaloacetate → ADP + CO2 + Phosphoenolpyruvate  (cytosol)
   Genes: B488_RS06630

2. ATP:pyruvate 2-O-phosphotransferase, EC 2.7.1.40
   ATP + Pyruvate ⇌ ADP + Phosphoenolpyruvate + H+  (cytosol)
   Genes: B488_RS00635

3. 2-phospho-D-glycerate hydro-lyase (phosphoenolpyruvate-forming), EC 4.2.1.11
   2-Phospho-D-glycerate ⇌ H2O + Phosphoenolpyruvate  (cytosol)
   Genes: B488_RS05345

4. D-Glyceraldehyde-3-phosphate:NAD+ oxidoreductase(phosphorylating), EC 1.2.1.12, 1.2.1.59
   NAD + Phosphate + Glyceraldehyde3-phosphate ⇌ NADH + H+ + 1,3-Bisphospho-D-glycerate  (cytosol)
   Genes: B488_RS05930

5. ATP:3-phospho-D-glycerate 1-phosphotransferase, EC 2.7.2.3
   ATP + 3-Phosphoglycerate ⇌ ADP + 1,3-Bisphospho-D-glycerate  (cytosol)
   Genes: B488_RS05925

6. D-glyceraldehyde-3-phosphate aldose-ketose-isomerase, EC 5.3.1.1
   Glyceraldehyde3-phosphate ⇌ Glycerone-phosphate  (cytosol)
   Genes: B488_RS02240

7. acetyl-CoA:enzyme N6-(dihydrolipoyl)lysine S-acetyltransferase, EC 2.3.1.12
   Acetyl-CoA + Dihydrolipoamide ⇌ CoA + S-Acetyldihydrolipoamide  (cytosol)
   Genes: B488_RS05365

8. 2-(alpha-Hydroxyethyl)thiamine diphosphate:lipoamide, EC 1.2.4.1
   Lipoamide + 2-Hydroxyethyl-ThPP ⇌ TPP + S-Acetyldihydrolipoamide  (cytosol)
   Genes: B488_RS05355 and B488_RS05360

9. pyruvate:thiamin diphosphate acetaldehydetransferase (decarboxylating), EC 1.2.4.1, 2.2.1.6, 4.1.1.1
   Pyruvate + TPP + H+ → CO2 + 2-Hydroxyethyl-ThPP  (cytosol)
   Genes: B488_RS05355 and B488_RS05360

10. ATP:beta-D-glucose 6-phosphotransferase, EC 2.7.1.1, 2.7.1.2
   ATP + beta-D-Glucose ⇌ ADP + H+ + beta-D-Glucose 6-phosphate  (cytosol)
   Genes: B488_RS03375

11. beta-D-Glucose 6-phosphate ketol-isomerase, EC 5.3.1.9
   beta-D-Glucose 6-phosphate ⇌ D-fructose-6-phosphate  (cytosol)
   Genes: B488_RS06225

12. alpha-D-Glucose 6-phosphate ketol-isomerase, EC 5.1.3.15, 5.3.1.9
   D-glucose-6-phosphate ⇌ beta-D-Glucose 6-phosphate  (cytosol)
   Genes: B488_RS06225

13. Ethanol:NAD+ oxidoreductase, EC 1.1.1.1, 1.1.1.71
   NAD + Ethanol ⇌ NADH + H+ + Acetaldehyde  (cytosol)
   Genes: B488_RS06535 and B488_RS04680

14. Acetaldehyde:NAD+ oxidoreductase, EC 1.2.1.3, 1.2.1.5
   H2O + NAD + Acetaldehyde → NADH + Acetate + 2 H+  (cytosol)
   Genes: B488_RS04015

15. 2-Phospho-D-glycerate 2,3-phosphomutase, EC 5.4.2.1, 5.4.2.11, 5.4.2.12
   3-Phosphoglycerate → 2-Phospho-D-glycerate  (cytosol)

16. alpha-D-Glucose 1-phosphate 1,6-phosphomutase, EC 5.4.2.2, 5.4.2.5
   D-glucose-6-phosphate → Glucose-1-phosphate  (cytosol)

Genes: B488_RS06630, B488_RS05355, B488_RS05360, B488_RS00635, B488_RS05930, B488_RS04015, B488_RS06225, B488_RS02240, B488_RS05365, B488_RS03375, B488_RS05925, B488_RS06535, B488_RS04680, B488_RS05345